Path2Models BMID000000142175: Glycerolipid metabolism
Organism: Echinicola vietnamensis (strain DSM 17526 / LMG 23754 / KMM 6221)
6 reactions and 6 genes.
The model assigns no subsystems; reactions are grouped by the KEGG pathway of their KEGG reaction, so a group may be only a fragment of its pathway. Arrows are two-way because the pipeline did not curate directions.

1. ATP:(R)-glycerate 3-phosphotransferase, EC 2.7.1.31
   H(+) + 3-phospho-D-glycerate + ADP ⇌ D-glycerate + ATP  (intracellular)
   Genes: Echvi_4031
   KEGG R01514

2. D-Glyceraldehyde:NAD+ oxidoreductase, EC 1.2.1.3
   H2O + D-glyceraldehyde + NAD(+) ⇌ 2 H(+) + NADH(2-) + D-glycerate  (intracellular)
   Genes: Echvi_0481
   KEGG R01752

3. acyl-CoA:1-acyl-sn-glycerol-3-phosphate 2-O-acyltransferase, EC 2.3.1.51
   a 1,2-diacylglycerol-3-phosphate + CoA ⇌ 1-acyl-sn-glycerol 3-phosphate + acyl-CoA  (intracellular)
   Genes: Echvi_2207
   KEGG R02241

4. acyl-CoA:sn-glycerol-3-phosphate 1-O-acyltransferase, EC 2.3.1.15
   CoA + 1-acyl-sn-glycerol 3-phosphate ⇌ acyl-CoA + sn-glycerol 3-phosphate(2-)  (intracellular)
   Genes: Echvi_0321
   KEGG R00851

5. ATP:glycerol 3-phosphotransferase, EC 2.7.1.30
   H(+) + sn-glycerol 3-phosphate(2-) + ADP ⇌ ATP + alditol  (intracellular)
   Genes: Echvi_1279 or Echvi_1770
   KEGG R00847

6. sn-glycerol-3-phosphate phosphohydrolase, EC 3.1.3.21
   H2O + sn-glycerol 3-phosphate(2-) ⇌ alditol + phosphate  (intracellular)
   Genes: Echvi_1279 or Echvi_1770
   KEGG R00841